# Cardiolipin Biosynthesis CL(i-12:0/14:0/i-20:0/i-24:0) (SMP0676133)

Organism: Rattus norvegicus
Category: Metabolite Pathway / Metabolic
Propagated by homology from SMP0231247

## Description
Cardiolipin (CL) is an important component of the inner mitochondrial membrane where it constitutes about 20% of the total lipid composition. It is essential for the optimal function of numerous enzymes that are involved in mitochondrial energy metabolism (Wikipedia). Cardiolipin biosynthesis occurs mainly in the mitochondria, but there also exists an alternative synthesis route for CDP-diacylglycerol that takes place in the endoplasmic reticulum. This second route may supplement this pathway. All membrane-localized enzymes are coloured dark green in the image. First, dihydroxyacetone phosphate (or glycerone phosphate) from glycolysis is used by the cytosolic enzyme glycerol-3-phosphate dehydrogenase [NAD(+)] to synthesize sn-glycerol 3-phosphate. Second, the mitochondrial outer membrane enzyme glycerol-3-phosphate acyltransferase esterifies an acyl-group to the sn-1 position of sn-glycerol 3-phosphate to form 1-acyl-sn-glycerol 3-phosphate (lysophosphatidic acid or LPA). Third, the enzyme 1-acyl-sn-glycerol-3-phosphate acyltransferase converts LPA into phosphatidic acid (PA or 1,2-diacyl-sn-glycerol 3-phosphate) by esterifying an acyl-group to the sn-2 position of the glycerol backbone. PA is then transferred to the inner mitochondrial membrane to continue cardiolipin synthesis. Fourth, magnesium-dependent phosphatidate cytidylyltransferase catalyzes the conversion of PA into CDP-diacylglycerol. Fifth, CDP-diacylglycerol--glycerol-3-phosphate 3-phosphatidyltransferase synthesizes phosphatidylglycerophosphate (PGP). Sixth, phosphatidylglycerophosphatase and protein-tyrosine phosphatase dephosphorylates PGP to form phosphatidylglycerol (PG). Last, cardiolipin synthase catalyzes the synthesis of cardiolipin by transferring a phosphatidyl group from a second CDP-diacylglycerol to PG. It requires a divalent metal cation cofactor.

## References
PMID 15057822, PMID 22673903, PMID 15489334, PMID 15632090